# Cardiolipin Biosynthesis CL(a-13:0/i-15:0/a-21:0/i-13:0) (SMP0046301, PW047207)

Organism: Homo sapiens
Category: Disease

## Summary
Cardiolipin (CL) is an important component of the inner mitochondrial membrane where it constitutes about 20% of the total lipid composition. It is essential for the optimal function of numerous enzymes that are involved in mitochondrial energy metabolism. (Wikipedia) Cardiolipin biosynthesis occurs mainly in the mitochondria, but there also exists an alternative synthesis route for CDP-diacylglycerol that takes place in the endoplasmic reticulum. This second route may supplement this pathway. All membrane-localized enzymes are coloured dark green in the image. First, dihydroxyacetone phosphate (or glycerone phosphate) from glycolysis is used by the cytosolic enzyme glycerol-3-phosphate dehydrogenase [NAD(+)] to synthesize sn-glycerol 3-phosphate. Second, the mitochondrial outer membrane enzyme glycerol-3-phosphate acyltransferase esterifies an acyl-group to the sn-1 position of sn-glycerol 3-phosphate to form 1-acyl-sn-glycerol 3-phosphate (lysophosphatidic acid or LPA). Third, the enzyme 1-acyl-sn-glycerol-3-phosphate acyltransferase converts LPA into phosphatidic acid (PA or 1,2-diacyl-sn-glycerol 3-phosphate) by esterifying an acyl-group to the sn-2 position of the glycerol backbone. PA is then transferred to the inner mitochondrial membrane to continue cardiolipin synthesis. Fourth, magnesium-dependent phosphatidate cytidylyltransferase catalyzes the conversion of PA into CDP-diacylglycerol. Fifth, CDP-diacylglycerol--glycerol-3-phosphate 3-phosphatidyltransferase synthesizes phosphatidylglycerophosphate (PGP). Sixth, phosphatidylglycerophosphatase and protein-tyrosine phosphatase dephosphorylates PGP to form phosphatidylglycerol (PG). Last, cardiolipin synthase catalyzes the synthesis of cardiolipin by transferring a phosphatidyl group from a second CDP-diacylglycerol to PG. It requires a divalent metal cation cofactor. Newly synthesized cardiolipins undergo remodeling, a process carried out by the enzyme tafazzin. A mutated tafazzin gene disrupts this post-synthetic remodeling and causes Barth syndrome (BTHS), an X-linked human disease (PMID: 16973164). BTHS patients seem to lack acyl specificity and consequently, many potential cardiolipin species can exist (PMID: 16226238).

## Reactions
1. NADH + Dihydroxyacetone phosphate + Hydrogen Ion => NAD + Glycerol 3-phosphate; catalyst: Glycerol-3-phosphate dehydrogenase [NAD(+)], cytoplasmic (GPD1)
2. Anteisotridecanoyl-CoA + Glycerol 3-phosphate => Coenzyme A + LPA(a-13:0/0:0); catalyst: Glycerol-3-phosphate acyltransferase 1, mitochondrial (GPAM)
3. Isopentadecanoyl-CoA + LPA(a-13:0/0:0) => Coenzyme A + PA(a-13:0/i-15:0); catalyst: 1-acyl-sn-glycerol-3-phosphate acyltransferase epsilon (AGPAT5)
4. Cytidine triphosphate + PA(a-13:0/i-15:0) => CDP-DG(a-13:0/i-15:0) + Pyrophosphate; catalyst: Phosphatidate cytidylyltransferase 2 (CDS2); EC 2.7.7.41
5. CDP-DG(a-13:0/i-15:0) + Glycerol 3-phosphate => Cytidine monophosphate + PGP(a-13:0/i-15:0); catalyst: CDP-diacylglycerol--glycerol-3-phosphate 3-phosphatidyltransferase, mitochondrial (PGS1); EC 2.7.8.5
6. Water + PGP(a-13:0/i-15:0) => PG(a-13:0/i-15:0) + Phosphate; catalyst: Phosphatidylglycerophosphatase and protein-tyrosine phosphatase 1 (PTPMT1)
7. CDP-DG(a-21:0/i-13:0) + PG(a-13:0/i-15:0) => Cytidine monophosphate + CL(a-13:0/i-15:0/a-21:0/i-13:0); catalyst: Cardiolipin synthase (CRLS1)

## Linked pathways
Glycolysis via Dihydroxyacetone phosphate

## Proteins
Phosphatidate cytidylyltransferase 2 (CDS2, O95674); Cardiolipin synthase (CRLS1, Q9UJA2); CDP-diacylglycerol--glycerol-3-phosphate 3-phosphatidyltransferase, mitochondrial (PGS1, Q32NB8); Glycerol-3-phosphate acyltransferase 1, mitochondrial (GPAM, Q9HCL2); Glycerol-3-phosphate dehydrogenase [NAD(+)], cytoplasmic (GPD1, P21695); Phosphatidylglycerophosphatase and protein-tyrosine phosphatase 1 (PTPMT1, Q8WUK0); 1-acyl-sn-glycerol-3-phosphate acyltransferase epsilon (AGPAT5, Q9NUQ2)

## Metabolites
Anteisotridecanoyl-CoA; CDP-DG(a-13:0/i-15:0); CDP-DG(a-21:0/i-13:0); CL(a-13:0/i-15:0/a-21:0/i-13:0); Coenzyme A; Cytidine monophosphate; Cytidine triphosphate; Dihydroxyacetone phosphate; Glycerol 3-phosphate; Hydrogen Ion; Isopentadecanoyl-CoA; LPA(a-13:0/0:0); NAD; NADH; PA(a-13:0/i-15:0); PG(a-13:0/i-15:0); PGP(a-13:0/i-15:0); Phosphate; Pyrophosphate; Water

## References
PMID 16678169, PMID 21173190, PMID 22409430, PMID 18238778, PMID 16460752, PMID 24549054, PMID 7772607, PMID 14702039, PMID 17974005